pyrimidine deoxyribonucleosides salvage in an organism or community that the file does not name
Subsystem of ecoli_k12-draft (kshitijtandon/fisabio-gapseq-workshop), a genome-scale metabolic model of an organism or community that the file does not name. It holds 11 reactions and 3 genes.

1. ATP:adenosine 5'-phosphotransferase, EC 2.7.1.74
   ATP + Adenosine => H+ + ADP + AMP  (cytosol)

2. ATP:thymidine 5'-phosphotransferase, EC 2.7.1.145, 2.7.1.21, 2.7.1.75
   ATP + Thymidine => H+ + ADP + dTMP  (cytosol)
   Genes: NP_415754.1

3. TMDSf, EC 2.1.1.45
   5-10-Methylenetetrahydrofolate + dUMP + FMNH2 <=> H+ + FMN + Tetrahydrofolate + dTMP  (cytosol)
   Genes: NP_417304.1

4. ATP:deoxycitidine 5'-phosphotransferase, EC 2.7.1.74
   ATP + Deoxycytidine => H+ + ADP + dCMP  (cytosol)

5. Cytidine aminohydrolase, EC 3.5.4.5, 3.5.4.14
   H2O + H+ + Cytidine => NH3 + Uridine  (cytosol)
   Genes: NP_416648.1

6. NTP:deoxycitidine 5'-phosphotransferase, EC 2.7.1.74
   NTP + Deoxycytidine => H+ + NDP + dCMP  (cytosol)

7. Deoxycytidine aminohydrolase, EC 3.5.4.5, 3.5.4.14
   H2O + H+ + Deoxycytidine => NH3 + Deoxyuridine  (cytosol)
   Genes: NP_416648.1

8. ATP:deoxyuridine 5'-phosphotransferase, EC 2.7.1.145, 2.7.1.21, 2.7.1.75
   ATP + Deoxyuridine => H+ + ADP + dUMP  (cytosol)
   Genes: NP_415754.1

9. 5,10-Methylenetetrahydrofolate:dUMP C-methyltransferase, EC 2.1.1.45
   5-10-Methylenetetrahydrofolate + dUMP => Dihydrofolate + dTMP  (cytosol)
   Genes: NP_417304.1

10. 5'-deoxy-5-fluorocytidine aminohydrolase, EC 3.5.4.5, 3.5.4.14
   H2O + H+ + 5'-Deoxy-5-fluorocytidine => NH3 + Doxifluridine  (cytosol)
   Genes: NP_416648.1

11. ATP:5-fluorodeoxyuridine 5'-phosphotransferase, EC 2.7.1.145, 2.7.1.21, 2.7.1.75
   ATP + Floxuridine => ADP + 5-Fluorodeoxyuridine monophosphate  (cytosol)
   Genes: NP_415754.1

Genes: NP_415754.1, NP_416648.1, NP_417304.1